One subsystem of Path2Models BMID000000140774, a genome-scale metabolic model of Enterobacter cloacae subsp. cloacae (strain ATCC 13047 / DSM 30054 / NBRC 13535 / NCDC 279-56): 20 reactions and 19 genes.
The model assigns no subsystems; reactions are grouped by the KEGG pathway of their KEGG reaction, so a group may be only a fragment of its pathway. Arrows are two-way because the pipeline did not curate directions.

1. succinyl-CoA:acetoacetate CoA-transferase, EC 2.8.3.5
   acetoacetate + succinyl-CoA(5-) <=> acetoacetyl-CoA(4-) + succinate(2-)  (intracellular)
   Genes: ECL_02402 or ECL_02403

2. Acetyl-CoA:acetyl-CoA C-acetyltransferase, EC 2.3.1.16, 2.3.1.9
   CoA + acetoacetyl-CoA(4-) <=> 2 acetyl-CoA(4-)  (intracellular)
   Genes: ECL_02404 or ECL_04179

3. acetyl-CoA:propanoyl-CoA 2-C-acetyltransferase, EC 2.3.1.16, 2.3.1.9
   CoA + 2-methylacetoacetyl-CoA(4-) <=> acetyl-CoA(4-) + propionyl-CoA(4-)  (intracellular)
   Genes: ECL_03683 or ECL_04952

4. (S)-Methylmalonate semialdehyde:NAD+ oxidoreductase (CoA-propanoylating), EC 1.2.1.27
   CoA + NAD(+) + (S)-methylmalonate semialdehyde <=> NADH(2-) + CO(2) + propionyl-CoA(4-)  (intracellular)
   Genes: ECL_03809

5. R07603, EC 1.2.4.4
   2 H(+) + (S)-3-methyl-2-oxovalerate + Thiamine diphosphate <=> CO(2) + 2-Methyl-1-hydroxybutyl-TPP  (intracellular)
   Genes: ECL_00915

6. R07604, EC 1.2.4.4
   H(+) + [Dihydrolipoyllysine-residue (2-methylpropanoyl)transferase] S-(2-methylbutanoyl)dihydrolipoyllysine + Thiamine diphosphate <=> 2-Methyl-1-hydroxybutyl-TPP + Enzyme N6-(lipoyl)lysine  (intracellular)
   Genes: ECL_00915

7. enzyme N6-(dihydrolipoyl)lysine:NAD+ oxidoreductase, EC 1.8.1.4
   H(+) + NADH(2-) + Enzyme N6-(lipoyl)lysine <=> dihydrolipoylprotein + NAD(+)  (intracellular)
   Genes: ECL_00915 or ECL_03005 or ECL_03007 or ECL_00913 or ECL_00914

8. (S)-2-methylbutanoyl-CoA:enzyme N6-(dihydrolipoyl)lysine S-(2-methylbutanoyl)transferase, EC 2.3.1.168
   dihydrolipoylprotein + 2-methylbutanoyl-CoA <=> CoA + [Dihydrolipoyllysine-residue (2-methylpropanoyl)transferase] S-(2-methylbutanoyl)dihydrolipoyllysine  (intracellular)
   Genes: ECL_00915

9. 3-Hydroxy-2-methylpropanoate:NAD+ oxidoreductase, EC 1.1.1.31, 1.1.1.35
   3-hydroxy-2-isobutyrate + NAD(+) <=> H(+) + NADH(2-) + (S)-methylmalonate semialdehyde  (intracellular)
   Genes: ECL_03682 or ECL_04951

10. (S)-Methylmalonate semialdehyde:NAD+ oxidoreductase, EC 1.2.1.3
   H2O + NAD(+) + (S)-methylmalonate semialdehyde <=> 2 H(+) + NADH(2-) + methylmalonate(2-)  (intracellular)
   Genes: ECL_00728

11. (2S,3S)-3-hydroxy-2-methylbutanoyl-CoA:NAD+ oxidoreductase, EC 1.1.1.178, 1.1.1.35
   H(+) + NADH(2-) + 2-methylacetoacetyl-CoA(4-) <=> (2S,3S)-3-hydroxy-2-methylbutanoyl-CoA(4-) + NAD(+)  (intracellular)
   Genes: ECL_03682 or ECL_04951

12. (2S,3S)-3-Hydroxy-2-methylbutanoyl-CoA hydro-liase, EC 4.2.1.17
   H2O + 2-methylbut-2-enoyl-CoA <=> (2S,3S)-3-hydroxy-2-methylbutanoyl-CoA(4-)  (intracellular)
   Genes: ECL_02148 or ECL_03682 or ECL_04951

13. L-leucine:NAD+ oxidoreductase (deaminating), EC 1.4.1.9
   H(+) + NADH(2-) + NH4(+) + 4-methyl-2-oxopentanoate <=> L-leucine zwitterion + H2O + NAD(+)  (intracellular)
   Genes: ECL_05012

14. L-Leucine:2-oxoglutarate aminotransferase, EC 2.6.1.42, 2.6.1.6, 2.6.1.67
   4-methyl-2-oxopentanoate + L-glutamate <=> L-leucine zwitterion + 2-oxoglutarate  (intracellular)
   Genes: ECL_05012

15. L-Valine:2-oxoglutarate aminotransferase, EC 2.6.1.42, 2.6.1.6
   3-methyl-2-oxobutanoate + L-glutamate <=> L-valine zwitterion + 2-oxoglutarate  (intracellular)
   Genes: ECL_05012 or ECL_00194 or ECL_03634

16. L-Isoleucine:2-oxoglutarate aminotransferase, EC 2.6.1.42, 2.6.1.67
   2-oxoglutarate + L-isoleucine zwitterion <=> (S)-3-methyl-2-oxovalerate + L-glutamate  (intracellular)
   Genes: ECL_05012

17. L-Isoleucine:oxygen oxidoreductase (deaminating), EC 1.4.3.2
   H2O + L-isoleucine zwitterion + dioxygen <=> NH4(+) + hydrogen peroxide + (S)-3-methyl-2-oxovalerate  (intracellular)
   Genes: ECL_05012

18. L-Valine:NAD+ oxidoreductase(deaminating), EC 1.4.1.23, 1.4.1.9
   H(+) + NADH(2-) + NH4(+) + 3-methyl-2-oxobutanoate <=> L-valine zwitterion + H2O + NAD(+)  (intracellular)
   Genes: ECL_00194 or ECL_03634 or ECL_05012

19. 3-Hydroxyisopentyl-CoA hydro-lyase, EC 4.2.1.17
   H2O + 3-methylbut-2-enoyl-CoA <=> 3-hydroxyisovaleryl-CoA  (intracellular)
   Genes: ECL_02148 or ECL_03682 or ECL_04951

20. (S)-3-Hydroxyisobutyryl-CoA hydro-lyase, EC 4.2.1.17
   H2O + methacrylyl-CoA <=> (S)-3-hydroxyisobutyryl-CoA  (intracellular)
   Genes: ECL_02148 or ECL_03682 or ECL_04951

Subsystem: Valine, leucine and isoleucine degradation